Glycine, serine, alanine, and threonine metabolism in Staphylococcus aureus M1450
Subsystem of AGORA2 Staphylococcus aureus M1450, a genome-scale metabolic model of Staphylococcus aureus M1450, version 2.01. It holds 22 reactions and 23 genes.

reaction | equation | compartment | EC | gene rule | PMID
aspartate kinase, irreversible | L-aspartate + ATP → 4-Phospho-L-aspartate + ADP | cytosol | - | 1158493.3.767.peg or 1158493.3.833.peg | -
aspartate-semialdehyde dehydrogenase | L-Aspartate 4-semialdehyde + NADP+ + phosphate ⇌ 4-Phospho-L-aspartate + H+ + NADPH | cytosol | 1.2.1.11 | 1158493.3.834_2.peg | -
choline dehydrogenase | Choline + NAD+ → betaine aldehyde + H+ + NADH | cytosol | 1.1.1.-, 1.1.1.1 | U95_RS14645 | -
betaine-aldehyde dehydrogenase | betaine aldehyde + H2O + NAD+ → glycine betaine + 2 H+ + NADH | cytosol | 1.2.1.8 | U95_RS14650 | -
betaine-aldehyde dehydrogenase | betaine aldehyde + H2O + NADP+ → glycine betaine + 2 H+ + NADPH | cytosol | 1.2.1.8 | U95_RS14650 | -
glycerate dehydrogenase | H+ + 3-hydroxypyruvate + NADH ⇌ D-glycerate + NAD+ | cytosol | 1.1.1.29 | U95_RS13135 or U95_RS06030 | -
Glycerate dehydrogenase (NADP) | H+ + 3-hydroxypyruvate + NADPH ⇌ D-glycerate + NADP+ | cytosol | 1.1.1.79, 1.1.1.81 | U95_RS06030 or U95_RS13135 | -
homoserine dehydrogenase (NADH) | L-homoserine + NAD+ ⇌ L-Aspartate 4-semialdehyde + H+ + NADH | cytosol | 1.1.1.3 | 1158493.3.768.peg | -
homoserine dehydrogenase (NADPH) | L-homoserine + NADP+ ⇌ L-Aspartate 4-semialdehyde + H+ + NADPH | cytosol | 1.1.1.3 | 1158493.3.768.peg | -
homoserine kinase | ATP + L-homoserine → ADP + H+ + O-phosphonato-L-homoserine(2-) | cytosol | 2.7.1.39 | 1158493.3.770_6.peg | -
Threonine Synthase | H2O + O-phosphonato-L-homoserine(2-) → phosphate + L-threonine | cytosol | 4.2.3.1 | 1158493.3.769.peg | -
Threonine aldolase | L-threonine → Acetaldehyde + Glycine | cytosol | - | 1158493.3.756.peg | -
glycine-cleavage complex | Glycine + H+ + Lipoylprotein → S-Aminomethyldihydrolipoylprotein + CO2 | cytosol | 1.4.4.2 | U95_RS09010 or U95_RS09015 | -
glycine cleavage complex | S-Aminomethyldihydrolipoylprotein + 5,6,7,8-Tetrahydrofolate → Dihydrolipolprotein + 5,10-Methylenetetrahydrofolate + Ammonium | cytosol | 2.1.2.10 | U95_RS09020 and U95_RS05655 | -
glycine-cleavage complex | Dihydrolipolprotein + NAD+ → H+ + Lipoylprotein + NADH | cytosol | 1.8.1.4 | (U95_RS05655 and unknown gene) or (U95_RS09010 and U95_RS05655 and U95_RS09015) | -
Glycine Hydroxymethyltransferase, Reversible | L-serine + 5,6,7,8-Tetrahydrofolate ⇌ Glycine + H2O + 5,10-Methylenetetrahydrofolate | cytosol | 2.1.2.1 | 1158493.3.1590.peg | -
glycine C-acetyltransferase irreversible | Acetyl-CoA + Glycine → L-2-amino-3-oxobutanoic acid + CoA | cytosol | - | 1158493.3.37_4.peg | -
L-threonine dehydrogenase | NAD+ + L-threonine → L-2-amino-3-oxobutanoic acid + H+ + NADH | cytosol | 1.1.1.103 | 1158493.3.40.peg | -
L-Threonine Deaminase | L-threonine → 2-Oxobutanoate + Ammonium | cytosol | 4.3.1.19 | 1158493.3.1539_3.peg or 1158493.3.877_2.peg | -
3-Phospho-D-glycerateNAD+ 2-oxidoreductase | 3-Phospho-D-glycerate + NAD+ ⇌ 3-phosphonatooxypyruvate(3-) + H+ + NADH | cytosol | 1.1.1.95 | U95_RS09890 | -
Phosphoserine Transaminase | 3-phosphonatooxypyruvate(3-) + L-glutamate → 2-Oxoglutarate + O-Phospho-L-serine | cytosol | 2.6.1.52 | 1158493.3.1154_3.peg | -
Phosphoserine Phosphatase (L-Serine) | H2O + O-Phospho-L-serine → phosphate + L-serine | cytosol | 3.1.3.3 | 1158493.3.1156_4.peg | -

Genes: 1158493.3.834_2.peg, 1158493.3.767.peg, 1158493.3.833.peg, U95_RS14650, U95_RS14645, U95_RS09010, U95_RS09015, U95_RS09020, U95_RS05655, 1158493.3.1590.peg, 1158493.3.37_4.peg, U95_RS13135, U95_RS06030, 1158493.3.768.peg, 1158493.3.770_6.peg, U95_RS09890, 1158493.3.1154_3.peg, 1158493.3.1156_4.peg, 1158493.3.756.peg, 1158493.3.40.peg, 1158493.3.1539_3.peg, 1158493.3.877_2.peg, 1158493.3.769.peg